One subsystem of 221027.38 (emmamglass/ProbioticsAndWomensHealth), a genome-scale metabolic model of Treponema putidum: 16 reactions and 11 genes.
The model file names no subsystems; reactions are grouped by the subsystem or pathway that their identifiers have in BiGG, VMH, KEGG or MetaCyc, so a group may be only a fragment of its pathway.
Identifiers like alus:STSP2_02529 are KEGG genes, often of other species, which seem to stand in for this genome's matching genes.

1. Lactose galactohydrolase, EC 3.2.1.108
   beta-Lactose + H2O <=> beta D-Galactose + ALPHA-D-GLUCOSE  (cytosol)
   Genes: alus:STSP2_02529 or tth:TT_P0220

2. Sucrose Alpha-Glucohydrolase, EC 3.2.1.10, 3.2.1.20, 3.2.1.26
   Sucrose + H2O <=> D-Fructose + ALPHA-D-GLUCOSE  (cytosol)
   Genes: tpk:JO40_03580

3. Melibiose Galactohydrolase, EC 3.2.1.22
   Melibiose + H2O <=> alpha-D-Galactose + ALPHA-D-GLUCOSE  (cytosol)
   Genes: tpk:JO40_12170

4. R06070, EC 3.2.1.-, 3.2.1.22
   Melitose + H2O <=> Sucrose + alpha-D-Galactose  (cytosol)
   Genes: tpk:JO40_12170

5. R03634, EC 3.2.1.22
   Stachyose + H2O <=> Melitose + alpha-D-Galactose  (cytosol)
   Genes: tpk:JO40_12170

6. 4-epimerase, EC 5.1.3.2
   UDP-glucose <=> UDP-galactose  (cytosol)
   Genes: tpk:JO40_10930 or bdh:GV66_21430 or nic:DSQ20_00760

7. CTP:D-Tagatose 6-phosphate 1-phosphotransferase, EC 2.7.1.11
   D-Tagatose 6-phosphate + CTP <=> D-Tagatose 1,6-biphosphate + H+ + CDP  (cytosol)
   Genes: tpk:JO40_06325

8. ITP:D-Tagatose 6-phosphate 1-phosphotransferase, EC 2.7.1.11
   ITP + D-Tagatose 6-phosphate <=> H+ + IDP + D-Tagatose 1,6-biphosphate  (cytosol)
   Genes: tpk:JO40_06325

9. UTP:D-Tagatose 6-phosphate 1-phosphotransferase, EC 2.7.1.11
   UTP + D-Tagatose 6-phosphate <=> UDP + H+ + D-Tagatose 1,6-biphosphate  (cytosol)
   Genes: tpk:JO40_06325

10. ATP:D-tagatose-6-phosphate 1-phosphotransferase, EC 2.7.1.11, 2.7.1.144, 2.7.1.56
   ATP + D-Tagatose 6-phosphate <=> ADP + H+ + D-Tagatose 1,6-biphosphate  (cytosol)
   Genes: tpk:JO40_06325

11. Manninotriose Galactohydrolase, EC 3.2.1.22
   Manninotriose + H2O <=> Galactose + Melibiose  (cytosol)
   Genes: tpk:JO40_12170

12. ATP:D-galactose 1-phosphotransferase, EC 2.7.1.6
   ATP + Galactose <=> D-Galactose 1-phosphate + ADP + H+  (cytosol)
   Genes: tpk:JO40_00540 or tpk:JO40_01695 or tde:TDE0455

13. Galactosylglycerol Galactohydrolase, EC 3.2.1.22
   Galactosylglycerol + H2O <=> Glycerol + Galactose  (cytosol)
   Genes: tpk:JO40_12170

14. Melibiitol Galactohydrolase, EC 3.2.1.22
   Melibiitol + H2O <=> Galactose + Sorbitol  (cytosol)
   Genes: tpk:JO40_12170

15. Epimelibiose Galactohydrolase, EC 3.2.1.22
   Epimelibiose + H2O <=> Galactose + D-Mannose  (cytosol)
   Genes: tpk:JO40_12170

16. 3-O-Alpha-D-Galactosyl-1D-Myo-Inositol Galactohydrolase, EC 3.2.1.22
   Galactinol + H2O <=> L-Inositol + Galactose  (cytosol)
   Genes: tpk:JO40_12170

Genes: alus:STSP2_02529, tth:TT_P0220, tpk:JO40_10930, bdh:GV66_21430, nic:DSQ20_00760, tpk:JO40_03580, tpk:JO40_00540, tpk:JO40_01695, tde:TDE0455, tpk:JO40_06325, tpk:JO40_12170

Subsystem: Galactose metabolism